1196171.3 (emmamglass/PATHGENN): Drug metabolism - cytochrome P450
Organism: Listeria monocytogenes serotype 4b str. 02-1103
4 reactions and 3 genes.
The model file names no subsystems; reactions are grouped by the subsystem or pathway that their identifiers have in BiGG, VMH, KEGG or MetaCyc, so a group may be only a fragment of its pathway.
Gene identifiers with a prefix, such as reh:H16_B1699, appear to be sequence matches in KEGG and can belong to other species.

1. 2-phenyl-1,3-propanediol monocarbamate:NAD+ oxidoreductase (rxn11834_c), EC 1.1.1.1
   2-Phenyl-1,3-propanediol monocarbamate + NAD <-> 3-Carbamoyl-2-phenylpropionaldehyde + NADH + H+  (cytosol)
   Genes: reh:H16_B1699 or btw:BF38_4662

2. 4-hydroxy-5-phenyltetrahydro-1,3-oxazin-2-one:NAD+ oxidoreductase (rxn11838_c), EC 1.1.1.1
   4-Hydroxy-5-phenyltetrahydro-1,3-oxazin-2-one + NAD -> 5-Phenyl-1,3-oxazinane-2,4-dione + NADH + H+  (cytosol)
   Genes: reh:H16_B1699 or btw:BF38_4662

3. alcophosphamide:NAD+ oxidoreductase (rxn11809_c), EC 1.1.1.1
   Aldophosphamide + NADH + H+ <-> Alcophosphamide + NAD  (cytosol)
   Genes: reh:H16_B1699 or btw:BF38_4662

4. 4-Glutathionyl Cyclophosphamide Hydrolase (rxn11808_c), EC 2.5.1.18
   GSH + Aldophosphamide <-> 4-Glutathionyl cyclophosphamide + H2O  (cytosol)
   Genes: sar:SAR0971

Genes: reh:H16_B1699, btw:BF38_4662, sar:SAR0971